Homologous recombination - Mannheimia varigena USDA-ARS-USMARC-1296
KEGG pathway mvi03440
Organism: Mannheimia varigena USDA-ARS-USMARC-1296 (Prokaryotes > Bacteria > other Gammaproteobacteria > Mannheimia)
Genes are placed on KEGG's reference pathway by orthology. The organism may not use every step.
Class: Genetic Information Processing > Replication and repair

Homologous recombination (HR) is essential for the accurate repair of DNA double-strand breaks (DSBs), potentially lethal lesions. HR takes place in the late S-G2 phase of the cell cycle and involves the generation of a single-stranded region of DNA, followed by strand invasion, formation of a Holliday junction, DNA synthesis using the intact strand as a template, branch migration and resolution. It is investigated that RecA/Rad51 family proteins play a central role. The breast cancer susceptibility protein Brca2 and the RecQ helicase BLM (Bloom syndrome mutated) are tumor suppressors that maintain genome integrity, at least in part, through HR.

Genes:
* X808_11970: Single-stranded-DNA-specific exonuclease recJ [K07462; EC 3.1.-.-]
* X808_8450: Single-stranded DNA-binding protein [K03111]
* X808_5900: DNA replication and repair protein recF [K03629]
* X808_12620: DNA repair protein recO [K03584]
* X808_5920: Recombination protein recR [K06187]
* X808_16470: Protein RecA [K03553]
* X808_12150: DNA polymerase I (POL I) [K02335; EC 2.7.7.7]
* X808_6050: Holliday junction DNA helicase motor protein [K03550]
* X808_6040: Holliday junction ATP-dependent DNA helicase RuvB [K03551; EC 5.6.2.4]
* X808_4740: Crossover junction endodeoxyribonuclease RuvC [K01159; EC 3.1.21.10]
* X808_21160: ATP-dependent DNA helicase recG [K03655; EC 5.6.2.4]
* X808_13940: Exodeoxyribonuclease V [K03582; EC 3.1.11.5]
* X808_2060: Exodeoxyribonuclease V, gamma subunit [K03583; EC 3.1.11.5]
* X808_15740: Exodeoxyribonuclease V, alpha subunit [K03581; EC 3.1.11.5]
* X808_15240: DNA polymerase III subunit alpha [K02337; EC 2.7.7.7]
* X808_16750: DNA polymerase III subunit beta [K02338; EC 2.7.7.7]
* X808_7160: DNA polymerase III subunit gamma/tau [K02343; EC 2.7.7.7]
* X808_8080: DNA polymerase III subunit delta [K02340; EC 2.7.7.7]
* X808_19270: DNA polymerase III subunit delta [K02341; EC 2.7.7.7]
* X808_5200: DNA polymerase III, epsilon subunit [K02342; EC 2.7.7.7]
* X808_17620: DNA polymerase III subunit chi [K02339; EC 2.7.7.7]
* X808_17790: DNA polymerase III psi subunit protein [K02344; EC 2.7.7.7]
* X808_15600: Primosomal protein N' [K04066; EC 5.6.2.4]
* X808_5170: Primosomal replication protein n [K02686]
